One subsystem of YL27 (AGStecher/OMM12-Resource), a genome-scale metabolic model of an organism or community that the file does not name: 6 reactions and 1 gene.

reaction | equation | compartment | EC | gene rule | PMID
Dodecanoyl-[acyl-carrier-protein] hydrolase | H2O + Dodecanoyl-ACP -> H+ + ACP + ddca | cytosol | 3.1.2.21 | QQR09488_1 | -
fatty-acyl-ACP hydrolase | H2O + Decanoyl-ACP -> H+ + ACP + Decanoate | cytosol | 3.1.2.14 | - | -
fatty-acyl-ACP hydrolase | H2O + Myristoyl-ACP -> H+ + ACP + Myristic acid | cytosol | 3.1.2.14 | - | -
fatty-acyl-ACP hydrolase | H2O + Octanoyl-ACP -> H+ + ACP + octanoate | cytosol | 3.1.2.14 | - | -
fatty-acyl-ACP hydrolase | H2O + Octadecanoyl-ACP -> H+ + ACP + ocdca | cytosol | 3.1.2.14 | - | -
RXN-9548 | H2O + Stearoyl-[acyl-carrier protein] -> H+ + ACP + ocdca | cytosol | 3.1.2.14 | - | -

Subsystem: palmitoleate biosynthesis II (plants and bacteria)